Phosphotransferase system (PTS) - Clostridium sp. OS1-26
KEGG pathway cloo02060
Organism: Clostridium sp. OS1-26 (Prokaryotes > Bacteria > Clostridia > Clostridium)
Genes are placed on KEGG's reference pathway by orthology. The organism may not use every step.
Only part of this genome's gene assignments is listed here.
Class: Environmental Information Processing > Membrane transport

The phosphoenolpyruvate (PEP)-dependent phosphotransferase system (PTS) is a major mechanism used by bacteria for uptake of carbohydrates, particularly hexoses, hexitols, and disaccharides, where the source of energy is from PEP. The PTS consists of two general components, enzyme I (EI) and histidine phosphocarrier protein (HPr), and of membrane-bound sugar specific permeases (enzymes II). Each enzyme II (EII) complex consists of one or two hydrophobic integral membrane domains (domains C and D) and two hydrophilic domains (domains A and B). EII complexes may exist as distinct proteins or as a single multidomain protein. The PTS catalyzes the uptake of carbohydrates and their conversion into their respective phosphoesters during transport. There are four successive phosphoryl transfers in the PTS. Initial autophosphorylation of EI, using PEP as a substrate, is followed by transfer of the phosphoryl group from EI to HPr. EIIA catalyzes the self-phosphoryl transfer from HPr after which the phosphoryl group is transferred to histidine or cysteine residues of EIIB. The sugar is transported through the membrane-bound EIIC and is phosphorylated by the appropriate sugar-specific EIIB.

## Interactions and regulation (reference wiring, genes placed by orthology)
pfkB is linked to beta-D-Fructose 1,6-bisphosphate (relation type not given).
N-Acetyl-D-glucosamine is linked to nagE (relation type not given).
nagE is linked to N-Acetyl-D-glucosamine 6-phosphate (relation type not given).
D-Glucose/D-Glucoside is linked to ptsG (relation type not given).
ptsG is linked to D-Glucose 6-phosphate (relation type not given).
N-Acetyl-D-galactosamine is linked to the complex of agaV + agaW + agaF (relation type not given).
The complex of agaV + agaW + agaF is linked to N-Acetyl-D-galactosamine 6-phosphate (relation type not given).
D-Galactosamine is linked to agaF (relation type not given).
agaF is linked to D-Galactosamine 6-phosphate (relation type not given).
alpha,alpha-Trehalose is linked to treP (relation type not given).
treP is linked to alpha,alpha'-Trehalose 6-phosphate (relation type not given).
Cellobiose/Chitobiose is linked to RCG18_26935 [celA] (relation type not given).
RCG18_26935 [celA] is linked to N,N'-Diacetylchitobiose 6'-phosphate/6-Phospho-beta-D-glucosyl-(1,4)-D-glucose (relation type not given).

## Genes
pfkB (RCG18_00135): 1-phosphofructokinase [K00882; EC 2.7.1.56]
agaF (RCG18_21280): N-acetylgalactosamine PTS system EIIA component [K02744; EC 2.7.1.-]
agaV (RCG18_21265): N-acetylgalactosamine PTS system EIIB component [K02745; EC 2.7.1.-]
agaW (RCG18_21270): N-acetylgalactosamine PTS system EIIC component [K02746]
RCG18_26935: PTS sugar transporter subunit IIB [K02760; EC 2.7.1.196, 2.7.1.205]
nagE (RCG18_10070): N-acetylglucosamine PTS system EIICBA or EIICB component [K02804; EC 2.7.1.193]
treP (RCG18_10305): trehalose PTS system EIIBC or EIIBCA component [K02819; EC 2.7.1.201]
ptsG (RCG18_28135): glucose PTS system EIICBA or EIICB component [K20118; EC 2.7.1.199]
